Cardiolipin Biosynthesis CL(22:5(7Z,10Z,13Z,16Z,19Z)/18:4(6Z,9Z,12Z,15Z)/20:2(11Z,14Z)/20:5(5Z,8Z,11Z,14Z,17Z)) (SMP0244934)

Organism: Homo sapiens
Category: Metabolite Pathway / Metabolic

Description
Cardiolipin (CL) is an important component of the inner mitochondrial membrane where it constitutes about 20% of the total lipid composition. It is essential for the optimal function of numerous enzymes that are involved in mitochondrial energy metabolism (Wikipedia). Cardiolipin biosynthesis occurs mainly in the mitochondria, but there also exists an alternative synthesis route for CDP-diacylglycerol that takes place in the endoplasmic reticulum. This second route may supplement this pathway. All membrane-localized enzymes are coloured dark green in the image. First, dihydroxyacetone phosphate (or glycerone phosphate) from glycolysis is used by the cytosolic enzyme glycerol-3-phosphate dehydrogenase [NAD(+)] to synthesize sn-glycerol 3-phosphate. Second, the mitochondrial outer membrane enzyme glycerol-3-phosphate acyltransferase esterifies an acyl-group to the sn-1 position of sn-glycerol 3-phosphate to form 1-acyl-sn-glycerol 3-phosphate (lysophosphatidic acid or LPA). Third, the enzyme 1-acyl-sn-glycerol-3-phosphate acyltransferase converts LPA into phosphatidic acid (PA or 1,2-diacyl-sn-glycerol 3-phosphate) by esterifying an acyl-group to the sn-2 position of the glycerol backbone. PA is then transferred to the inner mitochondrial membrane to continue cardiolipin synthesis. Fourth, magnesium-dependent phosphatidate cytidylyltransferase catalyzes the conversion of PA into CDP-diacylglycerol. Fifth, CDP-diacylglycerol--glycerol-3-phosphate 3-phosphatidyltransferase synthesizes phosphatidylglycerophosphate (PGP). Sixth, phosphatidylglycerophosphatase and protein-tyrosine phosphatase dephosphorylates PGP to form phosphatidylglycerol (PG). Last, cardiolipin synthase catalyzes the synthesis of cardiolipin by transferring a phosphatidyl group from a second CDP-diacylglycerol to PG. It requires a divalent metal cation cofactor.

Reactions among these elements
1. Dihydroxyacetone phosphate + NADH => Glycerol 3-phosphate + NAD; enzyme: Glycerol-3-phosphate dehydrogenase [NAD(+)], cytoplasmic (GPD1)
2. Clupanodonoyl-CoA + Glycerol 3-phosphate => Coenzyme A + LysoPA(22:5(7Z,10Z,13Z,16Z,19Z)/0:0); enzyme: Glycerol-3-phosphate acyltransferase (GPAM)

Proteins
Glycerol-3-phosphate dehydrogenase [NAD(+)], cytoplasmic (GPD1, P21695); 1-Acyl-sn-glycerol-3-phosphate acyltransferase epsilon (AGPAT5, Q9NUQ2); Phosphatidate cytidylyltransferase 2 (CDS2, O95674); CDP-diacylglycerol--glycerol-3-phosphate 3-phosphatidyltransferase, mitochondrial (PGS1, Q32NB8); Phosphatidylglycerophosphatase and protein-tyrosine phosphatase 1 (PTPMT1, Q8WUK0); Cardiolipin synthase (CRLS1, Q9UJA2); Glycerol-3-phosphate acyltransferase

Genes in the diagram
GPAM

Metabolites
Clupanodonoyl-CoA; Coenzyme A; Cytidine monophosphate; Cytidine triphosphate; Dihydroxyacetone phosphate; Glycerol 3-phosphate; Hydrogen Ion; LysoPA(22:5(7Z,10Z,13Z,16Z,19Z)/0:0); NAD; NADH; PA(22:5(7Z,10Z,13Z,16Z,19Z)/18:4(6Z,9Z,12Z,15Z)); PG(16:0/16:0); Phosphate; Pyrophosphate; Stearidonoyl-CoA; Water

References
PMID 16678169, PMID 21173190, PMID 22409430, PMID 16460752, PMID 24549054, PMID 7772607, PMID 14702039, PMID 17974005